Cysteine and methionine metabolism in Anaerocolumna xylanovorans
Subsystem of 100134.0 (lanl/friendlyNets), a genome-scale metabolic model of Anaerocolumna xylanovorans. It holds 21 reactions and 23 genes.
The model file names no subsystems; reactions are grouped by the subsystem or pathway that their identifiers have in BiGG, VMH, KEGG or MetaCyc, so a group may be only a fragment of its pathway.

- Acetyl-CoA + L-Serine -> CoA + O-Acetyl-L-serine in the cytosol. acetyl-CoA:L-serine O-acetyltransferase (EC 2.3.1.30), encoded by SHO47210.1.
- H2S + O-Acetyl-L-serine -> Acetate + L-Cysteine in the cytosol. O3-acetyl-L-serine:hydrogen-sulfide 2-amino-2-carboxyethyltransferase (EC 2.5.1.47, 2.5.1.65), encoded by SHO43314.1 or SHO49419.1 or SHO45977.1.
- L-Cysteine + O-Acetyl-L-homoserine <-> Acetate + H+ + Cystathionine in the cytosol. O-Acetyl-L-homoserine succinate-lyase (adding cysteine) (EC 2.5.1.48), encoded by SHO47069.1.
- L-Cysteine + O-Acetyl-L-homoserine <-> Acetate + H+ + (2R)-2-azaniumyl-4-{[(2R)-2-azaniumyl-2-carboxylatoethyl]sulfanyl}butanoate in the cytosol. RXN-721, encoded by SHO47069.1.
- L-Cysteine + O-Succinyl-L-homoserine <-> Succinate + H+ + (2R)-2-azaniumyl-4-{[(2R)-2-azaniumyl-2-carboxylatoethyl]sulfanyl}butanoate in the cytosol. O-Succinyl-L-homoserine succinate-lyase (adding cysteine) (EC 2.5.1.48, 4.2.99.9), encoded by SHO47069.1 or SHO51479.1 or SHO47243.1.
- H2O + L-Cysteine -> NH3 + Pyruvate + H+ + H2S in the cytosol. L-Cysteine hydrogen-sulfide-lyase (deaminating; pyruvate-forming) (EC 4.1.99.1, 4.4.1.1, 4.4.1.28), encoded by SHO43267.1.
- O-Succinyl-L-homoserine + H2S -> Succinate + Homocysteine in the cytosol. O4-succinyl-L-homoserine:hydrogen sulfide S-(3-amino-3-carboxypropyl)transferase (EC 2.5.1.-, 2.5.1.48), encoded by SHO47069.1 or SHO51479.1 or SHO47243.1.
- Homocysteine + 5-Methyltetrahydropteroyltri-L-glutamate <-> L-Methionine + Tetrahydropteroyltri-L-glutamate in the cytosol. 5-Methyltetrahydropteroyltri-L-glutamate:L-homocysteine S-methyltransferase (EC 2.1.1.14), encoded by SHO44021.1.
- H2O + ATP + L-Methionine -> Phosphate + PPi + S-Adenosyl-L-methionine + H+ in the cytosol. ATP:L-methionine S-adenosyltransferase (EC 2.5.1.6), encoded by SHO53012.1.
- S-Adenosyl-L-methionine + H+ -> CO2 + S-Adenosylmethioninamine in the cytosol. S-adenosyl-L-methionine carboxy-lyase [(5-deoxy-5-adenosyl)(3-aminopropyl)methylsulfonium-forming] (EC 4.1.1.50), encoded by SHO53973.1.
- S-Adenosylmethioninamine + Putrescine -> H+ + 5-Methylthioadenosine + Spermidine in the cytosol. S-Adenosylmethioninamine:putrescine 3-aminopropyltransferase (EC 2.5.1.16), encoded by SHO53971.1.
- 5-Methylthioadenosine + H2O <-> Adenine + 5-Methylthio-D-ribose in the cytosol. Methylthioadenosine methylthioribohydrolase (EC 3.2.2.16, 3.2.2.9), encoded by (SHO53844.1 or SHO51225.1) and (SHO53844.1 or SHO51225.1).
- H2O + S-Adenosyl-homocysteine <-> Adenine + S-Ribosylhomocysteine in the cytosol. S-Adenosyl-L-homocysteine homocysteinylribohydrolase (EC 3.2.2.9), encoded by SHO53844.1 or SHO51225.1.
- H2O + L-Methionine + trdox <-> L-Methionine S-oxide + trdrd in the cytosol. L-methionine:oxidized-thioredoxin S-oxidoreductase (EC 1.8.4.13, 1.8.4.14), encoded by SHO52728.1 or SHO51159.1.
- O-Acetyl-L-homoserine + H2S2O3 + trdrd -> Acetate + H+ + Sulfite + Homocysteine + trdox in the cytosol. O-acetyl-L-homoserine acetate-lyase (L-homocysteine forming), encoded by SHO51479.1 or SHO47243.1.
- Homocysteine + 5-Methyltetrahydrofolate <-> L-Methionine + Tetrahydrofolate in the cytosol. 5-Methyltetrahydrofolate:L-homocysteine S-methyltransferase (EC 2.1.1.13), encoded by SHO51481.1.
- H2O + S-Adenosyl-homocysteine <-> Homocysteine + Adenosine in the cytosol. S-Adenosyl-L-homocysteine hydrolase (EC 3.3.1.1), encoded by SHO46701.1.
- H2S + O-Acetyl-L-homoserine -> Acetate + Homocysteine in the cytosol. O-acetyl-L-homoserine:hydrogen sulfide S-(3-amino-3-carboxypropyl)transferase (EC 2.5.1.49, 4.2.99.10), encoded by SHO51479.1 or SHO47243.1.
- 2-Oxoglutarate + L-Cysteine <-> Mercaptopyruvate + L-Glutamate in the cytosol. L-Cysteine:2-oxoglutarate aminotransferase (EC 2.6.1.1, 2.6.1.3), encoded by SHO49735.1 or SHO46968.1 or SHO52136.1 or SHO48282.1.
- Succinyl-CoA + L-Homoserine -> CoA + O-Succinyl-L-homoserine in the cytosol. Succinyl-CoA:L-homoserine O-succinyltransferase (EC 2.3.1.46), encoded by SHO53716.1.
- H2O + O-Succinyl-L-homoserine -> NH3 + Succinate + H+ + 2-Oxobutyrate in the cytosol. O-Succinyl-L-homoserine succinate-lyase (deaminating; 2-oxobutanoate-forming) (EC 2.5.1.48, 4.3.1.-), encoded by SHO47069.1.